# Biosynthesis of cofactors - Kyrpidia tusciae (part 1 of 2)
KEGG pathway bts01240
Organism: Kyrpidia tusciae (Prokaryotes > Bacteria > Bacilli > Kyrpidia)
Derived from the reference map by orthology, which does not show that the pathway is active here.
Class: Pathway map

Siroheme biosynthesis, glutamyl-tRNA => siroheme (module M00846, complete in this genome)
1. L-Glutamyl-tRNA(Glu) => (S)-4-Amino-5-oxopentanoate. L-Glutamyl-tRNA(Glu) + NADPH + H+ <=> (S)-4-Amino-5-oxopentanoate + tRNA(Glu) + NADP+ (R04109, EC 1.2.1.70). Catalysed by glutamyl-tRNA reductase: Btus_0649.
2. (S)-4-Amino-5-oxopentanoate => 5-Aminolevulinate. 5-Aminolevulinate <=> (S)-4-Amino-5-oxopentanoate (R02272, EC 5.4.3.8). Catalysed by glutamate-1-semialdehyde 2,1-aminomutase: Btus_0656, Btus_1082.
3. 5-Aminolevulinate => Porphobilinogen. 2 5-Aminolevulinate <=> Porphobilinogen + 2 H2O (R00036, EC 4.2.1.24). Catalysed by porphobilinogen synthase: Btus_0654.
4. Porphobilinogen => Hydroxymethylbilane. 4 Porphobilinogen + H2O <=> Hydroxymethylbilane + 4 Ammonia (R00084, EC 2.5.1.61). Catalysed by hydroxymethylbilane synthase: Btus_0652.
5. Hydroxymethylbilane => Uroporphyrinogen III. Hydroxymethylbilane <=> Uroporphyrinogen III + H2O (R03165, EC 4.2.1.75). Catalysed by uroporphyrinogen III methyltransferase / synthase: Btus_0653.
6. Uroporphyrinogen III => Precorrin 2. 2 S-Adenosyl-L-methionine + Uroporphyrinogen III <=> 2 S-Adenosyl-L-homocysteine + Precorrin 2 (R03194, EC 2.1.1.107). Catalysed by uroporphyrinogen III methyltransferase / synthase: Btus_0653.
7. Precorrin 2 => Sirohydrochlorin. Precorrin 2 + NAD+ <=> Sirohydrochlorin + NADH + H+ (R03947, EC 1.3.1.76). Catalysed by precorrin-2 dehydrogenase: Btus_0651.
8. Sirohydrochlorin => Siroheme. Siroheme + 2 H+ <=> Fe2+ + Sirohydrochlorin (R02864, EC 4.99.1.4). Catalysed by sirohydrochlorin ferrochelatase: Btus_1798.

NAD biosynthesis, aspartate => quinolinate => NAD (module M00115, complete in this genome)
1. L-Aspartate => Iminoaspartate. L-Aspartate + Oxygen <=> Iminoaspartate + Hydrogen peroxide (R00481, EC 1.4.3.16). Catalysed by L-aspartate oxidase: Btus_0099.
2. Iminoaspartate => Quinolinate. Quinolinate + 2 H2O + Orthophosphate <=> Iminoaspartate + Glycerone phosphate (R04292, EC 2.5.1.72). Catalysed by quinolinate synthase: Btus_1471.
3. Quinolinate => Nicotinate D-ribonucleotide. Nicotinate D-ribonucleotide + Diphosphate + CO2 <=> Quinolinate + 5-Phospho-alpha-D-ribose 1-diphosphate (R03348, EC 2.4.2.19). Catalysed by nicotinate-nucleotide pyrophosphorylase (carboxylating): Btus_0100.
4. Nicotinate D-ribonucleotide => Deamino-NAD+. ATP + Nicotinate D-ribonucleotide <=> Diphosphate + Deamino-NAD+ (R03005, EC 2.7.7.18). Catalysed by nicotinate-nucleotide adenylyltransferase: Btus_1207.
5. Deamino-NAD+ => NAD+. ATP + Deamino-NAD+ + Ammonia <=> AMP + Diphosphate + NAD+ (R00189, EC 6.3.1.5). Catalysed by NAD+ synthase: Btus_0977. Alternatively: ATP + Deamino-NAD+ + L-Glutamine + H2O <=> AMP + Diphosphate + NAD+ + L-Glutamate (R00257, EC 6.3.5.1). Catalysed by NAD+ synthase (glutamine-hydrolysing): Btus_0976.

Pyrimidine ribonucleotide biosynthesis, UMP => UDP/UTP,CDP/CTP (module M00052, complete in this genome)
1. UMP <=> UDP. ATP + UMP <=> ADP + UDP (R00158, EC 2.7.4.22). Catalysed by uridylate kinase: Btus_1527.
2. UDP <=> UTP. ATP + UDP <=> ADP + UTP (R00156, EC 2.7.4.6). Catalysed by nucleoside-diphosphate kinase: Btus_1753.
3. UTP => CTP. ATP + UTP + Ammonia <=> ADP + Orthophosphate + CTP (R00571, EC 6.3.4.2). Catalysed by CTP synthase: Btus_3271. Alternatively: ATP + UTP + L-Glutamine + H2O <=> ADP + Orthophosphate + CTP + L-Glutamate (R00573, EC 6.3.4.2). Catalysed by CTP synthase: Btus_3271.
4. CTP <=> CDP. ATP + CDP <=> ADP + CTP (R00570, EC 2.7.4.6). Catalysed by nucleoside-diphosphate kinase: Btus_1753.

Pantothenate biosynthesis, valine/L-aspartate => pantothenate (module M00119, complete in this genome)
1. L-Valine <=> 3-Methyl-2-oxobutanoic acid. L-Valine + 2-Oxoglutarate <=> 3-Methyl-2-oxobutanoic acid + L-Glutamate (R01214, EC 2.6.1.42). Catalysed by branched-chain amino acid aminotransferase: Btus_0253, Btus_0944.
2. 3-Methyl-2-oxobutanoic acid => 2-Dehydropantoate. 5,10-Methylenetetrahydrofolate + 3-Methyl-2-oxobutanoic acid + H2O <=> Tetrahydrofolate + 2-Dehydropantoate (R01226, EC 2.1.2.11). Catalysed by 3-methyl-2-oxobutanoate hydroxymethyltransferase: Btus_1694.
3. 2-Dehydropantoate => (R)-Pantoate. (R)-Pantoate + NADP+ <=> 2-Dehydropantoate + NADPH + H+ (R02472, EC 1.1.1.169). Catalysed by 2-dehydropantoate 2-reductase: Btus_3025.
4. New starting compound: L-Aspartate => beta-Alanine. L-Aspartate <=> beta-Alanine + CO2 (R00489, EC 4.1.1.11). Catalysed by aspartate 1-decarboxylase: Btus_1692.
5. (R)-Pantoate + beta-Alanine => Pantothenate. ATP + (R)-Pantoate + beta-Alanine <=> AMP + Diphosphate + Pantothenate (R02473, EC 6.3.2.1). Catalysed by pantoate--beta-alanine ligase: Btus_1693.

Coenzyme A biosynthesis, pantothenate => CoA (module M00120, complete in this genome)
1. Pantothenate => D-4'-Phosphopantothenate. ATP + Pantothenate <=> ADP + D-4'-Phosphopantothenate (R03018, EC 2.7.1.33). Catalysed by type III pantothenate kinase: Btus_0101.
2. D-4'-Phosphopantothenate => (R)-4'-Phosphopantothenoyl-L-cysteine. CTP + D-4'-Phosphopantothenate + L-Cysteine <=> CMP + Diphosphate + (R)-4'-Phosphopantothenoyl-L-cysteine (R04231, EC 6.3.2.5). Catalysed by phosphopantothenoylcysteine decarboxylase / phosphopantothenate---cysteine ligase: Btus_1419.
3. (R)-4'-Phosphopantothenoyl-L-cysteine => Pantetheine 4'-phosphate. (R)-4'-Phosphopantothenoyl-L-cysteine <=> Pantetheine 4'-phosphate + CO2 (R03269, EC 4.1.1.36). Catalysed by phosphopantothenoylcysteine decarboxylase / phosphopantothenate---cysteine ligase: Btus_1419.
4. Pantetheine 4'-phosphate => Dephospho-CoA. ATP + Pantetheine 4'-phosphate <=> Diphosphate + Dephospho-CoA (R03035, EC 2.7.7.3). Catalysed by pantetheine-phosphate adenylyltransferase: Btus_1435.
5. Dephospho-CoA => CoA. ATP + Dephospho-CoA <=> ADP + CoA (R00130, EC 2.7.1.24). Catalysed by dephospho-CoA kinase: Btus_2423.

Biotin biosynthesis, pimeloyl-ACP/CoA => biotin (module M00123, complete in this genome)
1. Pimeloyl-[acyl-carrier protein] => 8-Amino-7-oxononanoate. Pimeloyl-[acyl-carrier protein] + L-Alanine <=> 8-Amino-7-oxononanoate + Acyl-carrier protein + CO2 (R10124, EC 2.3.1.47). Catalysed by 8-amino-7-oxononanoate synthase: Btus_2597.
2. New starting compound: Pimeloyl-CoA => 8-Amino-7-oxononanoate. Pimeloyl-CoA + L-Alanine <=> 8-Amino-7-oxononanoate + CoA + CO2 (R03210, EC 2.3.1.47). Catalysed by 8-amino-7-oxononanoate synthase: Btus_2597.
3. 8-Amino-7-oxononanoate => 7,8-Diaminononanoate. S-Adenosyl-L-methionine + 8-Amino-7-oxononanoate <=> S-Adenosyl-4-methylthio-2-oxobutanoate + 7,8-Diaminononanoate (R03231, EC 2.6.1.62). Catalysed by adenosylmethionine---8-amino-7-oxononanoate aminotransferase: Btus_2598.
4. 7,8-Diaminononanoate => Dethiobiotin. ATP + 7,8-Diaminononanoate + CO2 <=> ADP + Orthophosphate + Dethiobiotin (R03182, EC 6.3.3.3). Catalysed by dethiobiotin synthetase: Btus_2596.
5. Dethiobiotin => Biotin. Dethiobiotin + Sulfur donor + 2 S-Adenosyl-L-methionine + 2 e- + 2 H+ <=> Biotin + 2 L-Methionine + 2 5'-Deoxyadenosine (R01078, EC 2.8.1.6). Catalysed by biotin synthase: Btus_2595.

Adenine ribonucleotide biosynthesis, IMP => ADP,ATP (module M00049, complete in this genome)
1. IMP => N6-(1,2-Dicarboxyethyl)-AMP. GTP + IMP + L-Aspartate <=> GDP + Orthophosphate + N6-(1,2-Dicarboxyethyl)-AMP (R01135, EC 6.3.4.4). Catalysed by adenylosuccinate synthase: Btus_3298.
2. N6-(1,2-Dicarboxyethyl)-AMP => AMP. N6-(1,2-Dicarboxyethyl)-AMP <=> Fumarate + AMP (R01083, EC 4.3.2.2). Catalysed by adenylosuccinate lyase: Btus_0814.
3. AMP => ADP. ATP + AMP <=> 2 ADP (R00127, EC 2.7.4.3). Catalysed by adenylate kinase: Btus_0174.
4. ADP => ATP. ATP + NDP <=> ADP + Nucleoside triphosphate (R00331, EC 2.7.4.6). Catalysed by nucleoside-diphosphate kinase: Btus_1753.

Heme biosynthesis, archaea, siroheme => heme (module M00847, complete in this genome)
1. Siroheme => 12,18-Didecarboxysiroheme. Siroheme <=> 12,18-Didecarboxysiroheme + 2 CO2 (R12000, EC 4.1.1.111). Catalysed by siroheme decarboxylase: Btus_0655.
2. 12,18-Didecarboxysiroheme <=> Fe-coproporphyrin III (R12001). Catalysed by Fe-coproporphyrin III synthase: Btus_2570.
3. Fe-coproporphyrin III => Heme. Fe-coproporphyrin III + 2 S-Adenosyl-L-methionine <=> Heme + 2 CO2 + 2 5'-Deoxyadenosine + 2 L-Methionine (R12002, EC 1.3.98.6). Catalysed by AdoMet-dependent heme synthase: Btus_2569. Alternatively: Fe-coproporphyrin III + 2 Hydrogen peroxide <=> Heme + 2 CO2 + 4 H2O (R11522, EC 1.3.98.5). Catalysed by hydrogen peroxide-dependent heme synthase: Btus_1292.

Lipoic acid biosynthesis, animals and bacteria, octanoyl-ACP => dihydrolipoyl-H => dihydrolipoyl-E2 (module M00883, complete in this genome)
1. Octanoyl-[acp] => [Glycine cleavage system H]-N6-octanoyl-L-lysine. Octanoyl-[acp] + Glycine cleavage system H <=> [Glycine cleavage system H]-N6-octanoyl-L-lysine + Acyl-carrier protein (R12428, EC 2.3.1.181). Catalysed by lipoyl(octanoyl) transferase: Btus_1765.
2. [Glycine cleavage system H]-N6-octanoyl-L-lysine => Dihydrolipoylprotein. [Glycine cleavage system H]-N6-octanoyl-L-lysine + [Fe-S] cluster scaffold protein carrying a [4Fe-4S]2+ cluster + 2 S-Adenosyl-L-methionine + 2 Reduced [2Fe-2S] ferredoxin + 8 H+ <=> Dihydrolipoylprotein + [Fe-S] cluster scaffold protein + 2 Hydrogen sulfide + 4 Fe2+ + 2 L-Methionine + 2 5'-Deoxyadenosine + 2 Oxidized [2Fe-2S] ferredoxin (R12424, EC 2.8.1.8). Catalysed by lipoyl synthase: Btus_1312.
3. Dihydrolipoylprotein => Enzyme N6-(dihydrolipoyl)lysine. Dihydrolipoylprotein + Lipoyl-carrier protein E2 <=> Glycine cleavage system H + Enzyme N6-(dihydrolipoyl)lysine (R12432, EC 2.3.1.204). Catalysed by lipoyl-[GcvH]:protein N-lipoyltransferase: Btus_0765.

Cobalamin biosynthesis, anaerobic, uroporphyrinogen III => sirohydrochlorin => cobyrinate a,c-diamide (module M00924, partly present)
1. Uroporphyrinogen III => Precorrin 2. Reaction R03194 (Btus_0653), as in step 6 of module M00846.
2. Precorrin 2 => Sirohydrochlorin. Reaction R03947 (Btus_0651), as in step 7 of module M00846.
3. Sirohydrochlorin => Cobalt-sirohydrochlorin. Sirohydrochlorin + Cobalt ion <=> Cobalt-sirohydrochlorin + 2 H+ (R05807, EC 4.99.1.3). Catalysed by sirohydrochlorin cobaltochelatase: Btus_0412.
4. Cobalt-sirohydrochlorin => Cobalt-factor III. Cobalt-sirohydrochlorin + S-Adenosyl-L-methionine <=> Cobalt-factor III + S-Adenosyl-L-homocysteine (R05808, EC 2.1.1.151). Catalysed by precorrin-2/cobalt-factor-2 C20-methyltransferase: Btus_0408.
5. Cobalt-factor III => Cobalt-precorrin 4. S-Adenosyl-L-methionine + Cobalt-factor III + Reduced acceptor <=> S-Adenosyl-L-homocysteine + Cobalt-precorrin 4 + Acceptor (R11580, EC 2.1.1.272). Catalysed by cobalt-factor III methyltransferase: Btus_0413.
6. Cobalt-precorrin 4 => Cobalt-precorrin 5A. Cobalt-precorrin 4 + S-Adenosyl-L-methionine <=> Cobalt-precorrin 5A + S-Adenosyl-L-homocysteine (R05810, EC 2.1.1.271). Catalysed by precorrin-4/cobalt-precorrin-4 C11-methyltransferase: Btus_0409.
7. Cobalt-precorrin 5A => Cobalt-precorrin 5B. Cobalt-precorrin 5A + H2O <=> Cobalt-precorrin 5B + Acetaldehyde (R07772, EC 3.7.1.12). Catalysed by cobalt-precorrin 5A hydrolase: Btus_0410.
8. Cobalt-precorrin 5B => Cobalt-precorrin 6. Cobalt-precorrin 5B + S-Adenosyl-L-methionine <=> Cobalt-precorrin 6 + S-Adenosyl-L-homocysteine (R07773, EC 2.1.1.195). Catalysed by cobalt-precorrin-5B (C1)-methyltransferase: Btus_0406.
9. Cobalt-precorrin 6 => Cobalt-dihydro-precorrin 6. Cobalt-precorrin 6 + NADH + H+ <=> Cobalt-dihydro-precorrin 6 + NAD+ (R05812, EC 1.3.1.106). Catalysed by precorrin-6A/cobalt-precorrin-6A reductase: Btus_0404.
10. Cobalt-dihydro-precorrin 6 => Cobalt-precorrin 7. Cobalt-dihydro-precorrin 6 + S-Adenosyl-L-methionine <=> Cobalt-precorrin 7 + S-Adenosyl-L-homocysteine + CO2 (R07774, EC 2.1.1.196). Catalysed by precorrin-6B C5,15-methyltransferase / cobalt-precorrin-6B C5,C15-methyltransferase: Btus_0407.
11. Cobalt-precorrin 7 => Cobalt-precorrin 8. Cobalt-precorrin 7 + S-Adenosyl-L-methionine <=> Cobalt-precorrin 8 + S-Adenosyl-L-homocysteine (R07775, EC 2.1.1.289). Catalysed by precorrin-6B C5,15-methyltransferase / cobalt-precorrin-6B C5,C15-methyltransferase: Btus_0407.
12. Cobalt-precorrin 8 <=> Cobyrinate (R05814, EC 5.4.99.60). Catalysed by precorrin-8X/cobalt-precorrin-8 methylmutase: Btus_0405.
13. Cobyrinate => Cob(II)yrinate a,c diamide. Cobyrinate + 2 L-Glutamine + 2 ATP + 2 H2O <=> Cob(II)yrinate a,c diamide + 2 L-Glutamate + 2 ADP + 2 Orthophosphate (R05815, EC 6.3.5.11). Catalysed by cobyrinic acid a,c-diamide synthase: Btus_0411.

Riboflavin biosynthesis, plants and bacteria, GTP => riboflavin/FMN/FAD (module M00125, partly present)
1. GTP => 2,5-Diamino-6-(5-phospho-D-ribosylamino)pyrimidin-4(3H)-one. GTP + 4 H2O <=> Formate + 2,5-Diamino-6-(5-phospho-D-ribosylamino)pyrimidin-4(3H)-one + 2 Orthophosphate (R00425, EC 3.5.4.25). Catalysed by 3,4-dihydroxy 2-butanone 4-phosphate synthase / GTP cyclohydrolase II: Btus_1824.
2. 2,5-Diamino-6-(5-phospho-D-ribosylamino)pyrimidin-4(3H)-one => 5-Amino-6-(5'-phosphoribosylamino)uracil. 2,5-Diamino-6-(5-phospho-D-ribosylamino)pyrimidin-4(3H)-one + H2O <=> 5-Amino-6-(5'-phosphoribosylamino)uracil + Ammonia (R03459, EC 3.5.4.26). Catalysed by diaminohydroxyphosphoribosylaminopyrimidine deaminase / 5-amino-6-(5-phosphoribosylamino)uracil reductase: Btus_1826.
3. 5-Amino-6-(5'-phosphoribosylamino)uracil => 5-Amino-6-(5'-phospho-D-ribitylamino)uracil. 5-Amino-6-(5'-phospho-D-ribitylamino)uracil + NADP+ <=> 5-Amino-6-(5'-phosphoribosylamino)uracil + NADPH + H+ (R03458, EC 1.1.1.193). Catalysed by diaminohydroxyphosphoribosylaminopyrimidine deaminase / 5-amino-6-(5-phosphoribosylamino)uracil reductase: Btus_1826.
4. 5-Amino-6-(5'-phospho-D-ribitylamino)uracil => 5-Amino-6-(1-D-ribitylamino)uracil. Reaction R07280. No gene is listed for this step.
5. New starting compound: D-Ribulose 5-phosphate => L-3,4-Dihydroxybutan-2-one 4-phosphate. D-Ribulose 5-phosphate <=> L-3,4-Dihydroxybutan-2-one 4-phosphate + Formate (R07281, EC 4.1.99.12). Catalysed by 3,4-dihydroxy 2-butanone 4-phosphate synthase / GTP cyclohydrolase II: Btus_1824.
6. 5-Amino-6-(1-D-ribitylamino)uracil + L-3,4-Dihydroxybutan-2-one 4-phosphate => 6,7-Dimethyl-8-(D-ribityl)lumazine. 5-Amino-6-(1-D-ribitylamino)uracil + L-3,4-Dihydroxybutan-2-one 4-phosphate <=> 6,7-Dimethyl-8-(D-ribityl)lumazine + 2 H2O + Orthophosphate (R04457, EC 2.5.1.78). Catalysed by 6,7-dimethyl-8-ribityllumazine synthase: Btus_1823.
7. 6,7-Dimethyl-8-(D-ribityl)lumazine => Riboflavin. 2 6,7-Dimethyl-8-(D-ribityl)lumazine <=> Riboflavin + 5-Amino-6-(1-D-ribitylamino)uracil (R00066, EC 2.5.1.9). Catalysed by riboflavin synthase: Btus_1825.
8. Riboflavin => FMN. ATP + Riboflavin <=> ADP + FMN (R00549, EC 2.7.1.26). Catalysed by riboflavin kinase / FMN adenylyltransferase: Btus_1545.
9. FMN => FAD. ATP + FMN <=> Diphosphate + FAD (R00161, EC 2.7.7.2). Catalysed by riboflavin kinase / FMN adenylyltransferase: Btus_1545.

Pimeloyl-ACP biosynthesis, BioC-BioH pathway, malonyl-ACP => pimeloyl-ACP (module M00572, partly present)
1. Malonyl-[acyl-carrier protein] => Malonyl-[acp] methyl ester. Reaction R09543. No gene is listed for this step.
2. Malonyl-[acp] methyl ester => 3-Ketoglutaryl-[acp] methyl ester. Malonyl-[acp] methyl ester + Malonyl-[acyl-carrier protein] <=> 3-Ketoglutaryl-[acp] methyl ester + CO2 + Acyl-carrier protein (R10115, EC 2.3.1.179). Catalysed by 3-oxoacyl-[acyl-carrier-protein] synthase II: Btus_1054, Btus_1445.
3. 3-Ketoglutaryl-[acp] methyl ester => 3-Hydroxyglutaryl-[acp] methyl ester. 3-Ketoglutaryl-[acp] methyl ester + NADPH + H+ <=> 3-Hydroxyglutaryl-[acp] methyl ester + NADP+ (R10116, EC 1.1.1.100). Catalysed by 3-oxoacyl-[acyl-carrier protein] reductase: Btus_0471, Btus_0756, Btus_1260, Btus_1443, Btus_1586, Btus_1870, Btus_1974, Btus_2337, Btus_3057.
4. 3-Hydroxyglutaryl-[acp] methyl ester => Enoylglutaryl-[acp] methyl ester. 3-Hydroxyglutaryl-[acp] methyl ester <=> Enoylglutaryl-[acp] methyl ester + H2O (R10117, EC 4.2.1.59). Catalysed by 3-hydroxyacyl-[acyl-carrier-protein] dehydratase: Btus_3207.
5. Enoylglutaryl-[acp] methyl ester => Glutaryl-[acp] methyl ester. Enoylglutaryl-[acp] methyl ester + NADPH + H+ <=> Glutaryl-[acp] methyl ester + NADP+ (R10118, EC 1.3.1.10). Catalysed by enoyl-[acyl-carrier protein] reductase I: Btus_1047.
6. Glutaryl-[acp] methyl ester => 3-Ketopimeloyl-[acp] methyl ester. Glutaryl-[acp] methyl ester + Malonyl-[acyl-carrier protein] <=> 3-Ketopimeloyl-[acp] methyl ester + CO2 + Acyl-carrier protein (R10119, EC 2.3.1.179). Catalysed by 3-oxoacyl-[acyl-carrier-protein] synthase II: Btus_1054, Btus_1445.
7. 3-Ketopimeloyl-[acp] methyl ester => 3-Hydroxypimeloyl-[acp] methyl ester. 3-Ketopimeloyl-[acp] methyl ester + NADPH + H+ <=> 3-Hydroxypimeloyl-[acp] methyl ester + NADP+ (R10120, EC 1.1.1.100). Catalysed by 3-oxoacyl-[acyl-carrier protein] reductase: Btus_0471, Btus_0756, Btus_1260, Btus_1443, Btus_1586, Btus_1870, Btus_1974, Btus_2337, Btus_3057.
8. 3-Hydroxypimeloyl-[acp] methyl ester => Enoylpimeloyl-[acp] methyl ester. 3-Hydroxypimeloyl-[acp] methyl ester <=> Enoylpimeloyl-[acp] methyl ester + H2O (R10121, EC 4.2.1.59). Catalysed by 3-hydroxyacyl-[acyl-carrier-protein] dehydratase: Btus_3207.
9. Enoylpimeloyl-[acp] methyl ester => Pimeloyl-[acyl-carrier protein] methyl ester. Enoylpimeloyl-[acp] methyl ester + NADPH + H+ <=> Pimeloyl-[acyl-carrier protein] methyl ester + NADP+ (R10122, EC 1.3.1.10). Catalysed by enoyl-[acyl-carrier protein] reductase I: Btus_1047.
10. Pimeloyl-[acyl-carrier protein] methyl ester => Pimeloyl-[acyl-carrier protein]. Reaction R09725. No gene is listed for this step.

Thiamine biosynthesis, prokaryotes, AIR (+ DXP/glycine) => TMP/TPP (module M00895, partly present)
1. Sulfur-carrier protein => Adenylyl-[sulfur-carrier protein]. Reaction R07459. No gene is listed for this step.
2. Adenylyl-[sulfur-carrier protein] => Thiocarboxy-[sulfur-carrier protein]. [Enzyme]-S-sulfanylcysteine + Adenylyl-[sulfur-carrier protein] + Reduced acceptor <=> AMP + Thiocarboxy-[sulfur-carrier protein] + [Enzyme]-cysteine + Acceptor (R07461, EC 2.8.1.4). Catalysed by tRNA uracil 4-sulfurtransferase: Btus_1891.
3. New starting compound: Glycine => Iminoglycine. Glycine + Oxygen <=> Iminoglycine + Hydrogen peroxide (R07463, EC 1.4.3.19). Catalysed by glycine oxidase: Btus_0497.
4. 1-Deoxy-D-xylulose 5-phosphate + Iminoglycine + Thiocarboxy-[sulfur-carrier protein] => 2-[(2R,5Z)-2-Carboxy-4-methylthiazol-5(2H)-ylidene]ethyl phosphate. 1-Deoxy-D-xylulose 5-phosphate + Iminoglycine + Thiocarboxy-[sulfur-carrier protein] <=> 2-[(2R,5Z)-2-Carboxy-4-methylthiazol-5(2H)-ylidene]ethyl phosphate + Sulfur-carrier protein + 2 H2O (R10247, EC 2.8.1.10). Catalysed by thiazole synthase: Btus_1806.
5. 2-[(2R,5Z)-2-Carboxy-4-methylthiazol-5(2H)-ylidene]ethyl phosphate <=> 2-(2-Carboxy-4-methylthiazol-5-yl)ethyl phosphate (R09977, EC 5.3.99.10). Catalysed by thiazole tautomerase (transcriptional regulator TenI): Btus_0498.
6. New starting compound: Aminoimidazole ribotide => 4-Amino-2-methyl-5-(phosphooxymethyl)pyrimidine. Aminoimidazole ribotide + S-Adenosyl-L-methionine <=> 4-Amino-2-methyl-5-(phosphooxymethyl)pyrimidine + 5'-Deoxyadenosine + L-Methionine + Formate + CO (R03472, EC 4.1.99.17). Catalysed by phosphomethylpyrimidine synthase: Btus_0347.
7. 4-Amino-2-methyl-5-(phosphooxymethyl)pyrimidine => 4-Amino-5-hydroxymethyl-2-methylpyrimidine diphosphate. ATP + 4-Amino-2-methyl-5-(phosphooxymethyl)pyrimidine <=> ADP + 4-Amino-5-hydroxymethyl-2-methylpyrimidine diphosphate (R04509, EC 2.7.4.7). Catalysed by hydroxymethylpyrimidine/phosphomethylpyrimidine kinase: Btus_2614.
8. 4-Amino-5-hydroxymethyl-2-methylpyrimidine diphosphate + 2-(2-Carboxy-4-methylthiazol-5-yl)ethyl phosphate => Thiamin monophosphate. 4-Amino-5-hydroxymethyl-2-methylpyrimidine diphosphate + 2-(2-Carboxy-4-methylthiazol-5-yl)ethyl phosphate <=> Thiamin monophosphate + Diphosphate + CO2 (R10712, EC 2.5.1.3). Catalysed by thiamine-phosphate pyrophosphorylase: Btus_1808.
9. Thiamin monophosphate => Thiamin diphosphate. ATP + Thiamin monophosphate <=> ADP + Thiamin diphosphate (R00617, EC 2.7.4.16). Catalysed by thiamine-monophosphate kinase: Btus_0224.

Cobalamin biosynthesis, aerobic, uroporphyrinogen III => precorrin 2 => cobyrinate a,c-diamide (module M00925, partly present)
1. Uroporphyrinogen III => Precorrin 2. Reaction R03194 (Btus_0653), as in step 6 of module M00846.
